SRR9206208.asm1 (Gibbons-Lab/2021_microbiome_course_data), a genome-scale metabolic model of an organism or community that the file does not name: subsystems with one or two reactions
The model file names no subsystems; reactions are grouped by the subsystem or pathway that their identifiers have in BiGG, VMH, KEGG or MetaCyc, so a group may be only a fragment of its pathway.

Alternate Carbon
1. 1,3-propanediol dehydrogenase (13PPDH2_1)
   H+ + L-Lactaldehyde + Nicotinamide adenine dinucleotide phosphate - reduced ⇌ 1,3-Propanediol + Nicotinamide adenine dinucleotide phosphate  (cytosol)
   Genes: k141_36_328

Pantothenate and CoA biosynthesis
1. 2-dehydropantoate formaldehyde-lyase (3-methyl-2-oxobutanoate-forming) (2DHPFALDL), EC 2.1.2.11, 4.1.2.12
   2-Dehydropantoate ⇌ 3-Methyl-2-oxobutanoate + Formaldehyde  (cytosol)
   Genes: k141_30_60
2. Pantoate---beta-alanine ligase (PBAL), EC 6.3.2.1
   Beta-Alanine + ATP + (R)-Pantoate → AMP + H+ + (R)-Pantothenate + Diphosphate  (cytosol)
   Genes: k141_61_81

Ubiquinone and other terpenoid-quinone biosynthesis
1. 2 succinyl 6 hydroxy 2 4 cyclohexadiene 1 carboxylate synthase (2S6HCCi), EC 2.2.1.9, 2.5.1.64, 4.1.1.71, 4.1.3.-, 4.2.99.20
   2-Oxoglutarate + H+ + Isochorismate ⇌ 2-Succinyl-6-hydroxy-2,4-cyclohexadiene-1-carboxylate + CO2 + Pyruvate  (cytosol)
   Genes: k141_51_134
2. R05611 (OPP)
   All-trans-Heptaprenyl diphosphate + Isopentenyl diphosphate → All-trans-Octaprenyl diphosphate + Diphosphate  (cytosol)
   Genes: k141_47_6

Benzoate degradation
1. 3-oxoadipyl-CoA thiolase (3OXCOAT), EC 2.3.1.16, 2.3.1.174
   Coenzyme A + 3-Oxoadipyl-CoA → Acetyl-CoA + Succinyl-CoA  (cytosol)
2. 4 carboxymuconolactone decarboxylase (CMLDC), EC 4.1.1.44
   4-Carboxymuconolactone + H+ → 5-Oxo-4,5-dihydrofuran-2-acetate + CO2  (cytosol)
   Genes: k141_88_88

Alternate Carbon, Butanediol Metabolism
1. Acetoin dehydrogenase (ACTD2)
   R Acetoin + Coenzyme A + Nicotinamide adenine dinucleotide → Acetaldehyde + Acetyl-CoA + H+ + Nicotinamide adenine dinucleotide - reduced  (cytosol)
   Genes: k141_69_29 and k141_76_33

Coenzymes and prosthetic groups
1. 4 amino 5 hydroxymethyl 2 methylpyrimidine synthetase (AHMMPS_1)
   5-amino-1-(5-phospho-D-ribosyl)imidazole + H2O → 4-Amino-5-hydroxymethyl-2-methylpyrimidine + Glycolaldehyde + 0.5 O2 + Phosphate  (cytosol)
   Genes: k141_30_121
2. Biotin synthase (BTS_1), EC 2.8.1.6
   Dethiobiotin + 2 Sulfur → Biotin + Hydrogen sulfide  (cytosol)
   Genes: k141_88_45

Amino acid metabolism: Cysteine and Methionine metabolism
1. O-aceytlhomoserine thiol lyase (AHSERL2_1)
   O Acetyl L homoserine + Hydrogen sulfide → Acetate + L-Homocysteine + H+  (cytosol)
   Genes: k141_29_21

Purine metabolism (De novo)
1. Phosphoribosylaminoimidazole carboxylase  ATP dependent (AIRC1)
   5-amino-1-(5-phospho-D-ribosyl)imidazole + ATP + CO2 + H2O → 5-amino-1-(5-phospho-D-ribosyl)imidazole-4-carboxylate + ADP + 2 H+ + Phosphate  (cytosol)
   Genes: k141_98_45
2. Phosphoribosylamine---glycine ligase (PPRGL), EC 6.3.4.13
   ATP + Glycine + 5-Phospho-beta-D-ribosylamine ⇌ ADP + N1-(5-Phospho-D-ribosyl)glycinamide + H+ + Phosphate  (cytosol)
   Genes: k141_47_14

IMP Biosynthesis
1. Phosphoribosylaminoimidazole carboxylase (AIRCr), EC 4.1.1.21
   5-amino-1-(5-phospho-D-ribosyl)imidazole + CO2 ⇌ 5-amino-1-(5-phospho-D-ribosyl)imidazole-4-carboxylate + H+  (cytosol)
   Genes: k141_98_45 or (k141_30_54 and k141_98_45)

Glycerolipid metabolism
1. Alcohol dehydrogenase  glycerol  NADP (ALCD19y), EC 1.1.1.2, 1.1.1.21, 1.1.1.372, 1.1.1.72
   D-Glyceraldehyde + H+ + Nicotinamide adenine dinucleotide phosphate - reduced ⇌ Glycerol + Nicotinamide adenine dinucleotide phosphate  (cytosol)
   Genes: k141_102_57 or k141_88_105

beta-Alanine metabolism
1. Nalpha-(beta-alanyl)-L-histidine hydrolase IR (NBAHH_ir)
   L-Carnosine + H2O → Beta-Alanine + L-Histidine  (cytosol)
   Genes: k141_48_208 or k141_90_26
2. B alanine pyruvate aminotransferase (APATr), EC 2.6.1.18
   Beta-Alanine + Pyruvate ⇌ L-Alanine + Malonate semialdehyde  (cytosol)
   Genes: k141_88_45

Alanine, aspartate and glutamate metabolism
1. Aspartate 4-decarboxylase (ASP4DC), EC 4.1.1.12
   L-Aspartate + H+ → L-Alanine + CO2  (cytosol)
   Genes: k141_30_24

Cell Envelope Biosynthesis, Cellulose Metabolism
1. Beta glucosidase  periplasmic (BGLApp)
   Cellobiose + H2O → 2 D-Glucose  (periplasm)
   Genes: k141_3_50

ROS Detoxification
1. Catalase (CAT), EC 1.11.1.21, 1.11.1.6
   2 Hydrogen peroxide → 2 H2O + O2  (cytosol)
   Genes: k141_88_91 or k141_89_50
2. Superoxide dismutase (SPODM), EC 1.15.1.1
   2 H+ + 2 Superoxide anion → Hydrogen peroxide + O2  (cytosol)
   Genes: k141_30_116

Other function
1. Choline dehydrogenase  FAD dependent (CHOLD2), EC 1.1.99.1
   Choline + Flavin adenine dinucleotide oxidized → Betaine aldehyde + Flavin adenine dinucleotide reduced  (cytosol)
   Genes: k141_102_57

Alternate Carbon and Nitrogen source, D Amino acids Metabolism
1. D Amino acid dehydrogenase  D met (DAAD4)
   Flavin adenine dinucleotide oxidized + H2O + D-Methionine → 2-keto-4-methylthiobutyrate + Flavin adenine dinucleotide reduced + Ammonium  (cytosol)

Alternate Carbon and Nitrogen source, Ectoine Metabolism
1. DABA aminotransferase (DABAAT2)
   L-2,4-Diaminobutanoate + 2-Oxoglutarate + H+ ⇌ L-Aspartate 4-semialdehyde + L-Glutamate  (cytosol)

Pyrimidine Biosynthesis
1. Dihydoorotic acid dehydrogenase (DHORD_NAD), EC 1.3.1.14
   Nicotinamide adenine dinucleotide - reduced + Orotate + H+ → (S)-Dihydroorotate + Nicotinamide adenine dinucleotide  (cytosol)
   Genes: k141_72_100

Alternate Carbon, Ascorbate and Aldarate Metabolism
1. 2 5 diketo D gluconate reductase (DKGLCNR3)
   2,5-diketo-D-gluconate + H+ + Nicotinamide adenine dinucleotide phosphate - reduced → 2-Dehydro-D-gluconate + Nicotinamide adenine dinucleotide phosphate  (cytosol)
   Genes: k141_88_105
2. Ketoglutarate semialdehyde dehydrogenase (DOPDH)
   2 5 Dioxopentanoate + H2O + Nicotinamide adenine dinucleotide phosphate ⇌ 2-Oxoglutarate + 2 H+ + Nicotinamide adenine dinucleotide phosphate - reduced  (cytosol)

Pyrimidine catabolism
1. Dihydrouracil dehydrogenase (NADP) (DURAD), EC 1.3.1.2
   5,6-dihydrouracil + Nicotinamide adenine dinucleotide phosphate ⇌ H+ + Nicotinamide adenine dinucleotide phosphate - reduced + Uracil  (cytosol)
   Genes: k141_51_46 or k141_72_100 or (k141_61_83 and k141_72_100)

Methionine Salvage
1. Enolase-phosphatase E1 (ENOPH), EC 3.1.3.77
   2,3-diketo-5-methylthio-1-phosphopentane + H2O → 1,2-Dihydroxy-5-(methylthio)pent-1-en-3-one + Phosphate  (cytosol)

Methane metabolism
1. Formate dehydrogenase (FDH), EC 1.2.1.2
   Formate + Nicotinamide adenine dinucleotide → CO2 + Nicotinamide adenine dinucleotide - reduced  (cytosol)
   Genes: k141_46_192

Phosphate and sulfur
1. FMN dependent monooxygenase  taurine (FDMO4_1)
   Flavin mononucleotide reduced C17H21N4O9P + O2 + Taurine → Aminoacetaldehyde C2H5NO + FMN C17H19N4O9P + H2O + H+ + Sulfite  (cytosol)

Photosynthesis
1. Ferredoxin---NADP+ reductase (FNOR), EC 1.18.1.2
   2 Reduced ferredoxin + H+ + Nicotinamide adenine dinucleotide phosphate ⇌ 2 Oxidized ferredoxin + Nicotinamide adenine dinucleotide phosphate - reduced  (cytosol)
   Genes: k141_36_308
2. Mehler reaction (MEHLER), EC 1.6.3.2
   H+ + Nicotinamide adenine dinucleotide phosphate - reduced + 0.5 O2 → H2O + Nicotinamide adenine dinucleotide phosphate  (cytosol)
   Genes: k141_48_123

Cholesterol metabolism
1. Farnesyltranstransferase (FRTT), EC 2.5.1.29
   Farnesyl diphosphate + Isopentenyl diphosphate → Geranylgeranyl diphosphate + Diphosphate  (cytosol)
   Genes: k141_102_102 or k141_47_6 or k141_48_85

Lysine degradation
1. GCDH
   Glutaryl-CoA mitochondria ⇌ Crotonoyl-CoA + CO2 + H+  (cytosol)

Glucan Metabolism
1. Glucan hydrolysis by beta-1,4- and beta-1,3 glucosidase (GLS)
   Beta-1,3/1,4-glucan (Barley, n=4, Glc beta1->3,4 Glc) + 3 H2O → 4 D-Glucose  (cytosol)
   Genes: k141_20_52 or k141_36_50 or k141_51_121
2. Glucan hydrolysis by beta-1,4- and beta-1,3 glucosidase (GLS2)
   Beta-1,3/1,4-glucan (Barley, n=6, Glc beta1->3,4 Glc) + 5 H2O → 6 D-Glucose  (cytosol)
   Genes: k141_20_52 or k141_36_50 or k141_51_121

Photorespiration/Glyoxylate Degredation
1. Gylcine dehydrogenase (deamidating) (GLYDHDA)
   Glyoxylate + H+ + Nicotinamide adenine dinucleotide - reduced + Ammonium → Glycine + H2O + Nicotinamide adenine dinucleotide  (cytosol)
   Genes: k141_90_122

Calvin cycle/Pentose phosphate pathway
1. Glyoxalase I; Ni-dependent (GLYOX_1), EC 4.4.1.5
   (R)-S-Lactoylglutathione ⇌ Reduced glutathione + Methylglyoxal  (cytosol)
   Genes: k141_90_92

Glutathione metabolism
1. Glutathione peridoxase (GTHPi), EC 1.11.1.9
   2 Reduced glutathione + Hydrogen peroxide → Oxidized glutathione + 2 H2O  (cytosol)
   Genes: k141_36_63 or k141_48_270

Hydrogen production
1. Bidirectional [NiFe] Hydrogenase (H2ASE_syn), EC 1.12.1.3, 1.12.1.5
   H+ + Nicotinamide adenine dinucleotide phosphate - reduced ⇌ Hydrogen + Nicotinamide adenine dinucleotide phosphate  (cytosol)
   Genes: k141_46_192 and k141_46_194

Nitrite metabolism
1. Hydroxylamine reductase (HAMR), EC 1.7.1.10, 1.7.99.1
   2 H+ + Hydroxylamine + Nicotinamide adenine dinucleotide - reduced ⇌ H2O + Nicotinamide adenine dinucleotide + Ammonium  (cytosol)
   Genes: k141_30_71
2. NTRARz
   Nitrate + Reduced thioredoxin → H2O + Nitrite + Oxidized thioredoxin  (cytosol)
   Genes: k141_36_63

Teichoic acid biosynthesis
1. Trans-hexaprenyltranstransferase (HEXTT), EC 2.5.1.-
   All trans Hexaprenyl diphosphate + Isopentenyl diphosphate → All-trans-Heptaprenyl diphosphate + Diphosphate  (cytosol)
   Genes: k141_47_6

Tyrosine metabolism
1. 2-hydroxyhepta-2,4-diene-1,7-dioate isomerase (HHDDI)
   2-Hydroxyhepta-2-4-dienedioate ⇌ 2-Oxohept-3-ene-1,7-dioate  (cytosol)
   Genes: k141_48_355
2. 2-oxo-hept-3-ene-1,7-dioate hydratase (OHEDH), EC 4.2.1.-
   2-Oxohept-3-ene-1,7-dioate + H2O → 2,4-Dihydroxyhept-2-enedioate  (cytosol)

Sulfite metabolism
1. 3-Mercaptopyruvate:Cyanide Sulfurtransferase (HMR_6515)
   Mercaptopyruvate + Sulfite → Pyruvate + Thiosulfate  (cytosol)

Aromatic Compounds Degradation, Toluene Pathway
1. 4-hydroxy-2-oxopentanoate aldolase(p-xylene) (HOPNTAL2), EC 4.1.2.n4, 4.1.3.39, 4.1.3.43
   4-Hydroxy-2-oxohexanoic acid → Propanal + Pyruvate  (cytosol)

Citrate cycle (TCA cycle)
1. Isocitrate dehydrogenase (NAD) (ICDHx), EC 1.1.1.286, 1.1.1.41
   Isocitrate + Nicotinamide adenine dinucleotide ⇌ 2-Oxoglutarate + CO2 + Nicotinamide adenine dinucleotide - reduced  (cytosol)
   Genes: k141_48_95

Fatty acid elongation
1. B-ketoacyl synthetase (palmitate, n-C16:0) (KAS8), EC 2.3.1.41, 2.3.1.85
   Acetyl-CoA + 20 H+ + 7 Malonyl CoA + 14 Nicotinamide adenine dinucleotide phosphate - reduced → 7 CO2 + 8 Coenzyme A + 6 H2O + Hexadecanoate (n-C16:0) + 14 Nicotinamide adenine dinucleotide phosphate  (cytosol)
   Genes: (k141_20_107 and k141_48_402) or (k141_102_53 and k141_20_107 and k141_72_188) or (k141_102_53 and k141_20_107 and k141_28_9 and k141_48_402 and k141_72_188)

Channel-type facilitator
1. Potassium transport out via proton antiport (Kt3r)
   H+ [extracellular space] + Potassium [cytosol] → H+ [cytosol] + Potassium [extracellular space]
   Genes: k141_48_191
2. Cation Diffusion Facilitator (Cdf) Tcdb:2.A.4.2.3 (r2465_1)
   Zinc [extracellular space] → Zinc [cytosol]
   Genes: k141_20_164 or k141_51_175 or k141_51_340

L-alpha-aminoadipic acid (L-AAA) biosynthesis
1. R00457 (LAT)
   2-Oxoglutarate + L-Lysine ⇌ L 2 Aminoadipate 6 semialdehyde + L-Glutamate  (cytosol)

Laminarine Metabolism
1. Laminaribiase (LMN2)
   H2O + Laminaribiose → 2 D-Glucose  (cytosol)
   Genes: k141_20_52 or k141_51_121

Membrane Metabolism
1. MCBTS3
   ATP + (R)-3-Hydroxybutanoate + 2 L-Lysine + 2 Nicotinamide adenine dinucleotide phosphate + 3.5 O2 + Octanoyl-CoA (n-C8:0CoA) + Salicylate + L-Serine → ADP + Carboxymycobactin T (R=8 carbon, final carbon is carboxyl group) + CO2 + Coenzyme A + 5 H2O + 2 H+ + 2 Nicotinamide adenine dinucleotide phosphate - reduced + Phosphate  (cytosol)
   Genes: k141_72_188

Cofactor and Prosthetic Group Biosynthesis, Terpenoid backbone biosynthesis
1. 2-C-methyl-D-erythritol 4-phosphate cytidylyltransferase (MEPCT_1)
   2-C-methyl-D-erythritol 4-phosphate + CTP + H+ → 4-(cytidine 5'-diphospho)-2-C-methyl-D-erythritol + Diphosphate  (cytosol)
   Genes: k141_48_318

Cell Wall/Membrane/Envelope Metabolism
1. Myo-inositol 1-phosphatase (MI1PP_1)
   H2O + 1D-myo-Inositol 1-phosphate → Myo-Inositol + Phosphate  (cytosol)
   Genes: k141_18_27
2. UDP-N-acetylglucosamine 1-carboxyvinyltransferase (UAGCVT_1)
   Phosphoenolpyruvate + UDP-N-acetyl-D-glucosamine → Phosphate + UDP-N-acetyl-3-O-(1-carboxyvinyl)-D-glucosamine  (cytosol)
   Genes: k141_89_13

Cofactor biosynthesis: Folate biosynthesis
1. 5, 10 methylenetetrahydrofolate reductase NADPH (MTHFR3_1), EC 1.5.1.20
   2 H+ + 5,10-Methylenetetrahydrofolate + Nicotinamide adenine dinucleotide phosphate - reduced → 5-Methyltetrahydrofolate + Nicotinamide adenine dinucleotide phosphate  (cytosol)
   Genes: k141_102_5 or k141_46_135

Respiratory chain
1. NDH 1 (NDH_1)
   3 H+ [cytosol] + Menaquinone 6 [cytosol] + Nicotinamide adenine dinucleotide phosphate - reduced [cytosol] → 2 H+ [extracellular space] + Menaquinol 6 [cytosol] + Nicotinamide adenine dinucleotide phosphate [cytosol]
   Genes: k141_46_193 and k141_48_184 and k141_48_185 and k141_48_187 and k141_48_191 and k141_48_193

Other
1. Ammomnium proton dissociation (NH3c)
   H+ + Ammonia ⇌ Ammonium  (cytosol)
   Genes: none (spontaneous)

Biomass and maintenance functions
1. Nucleoside-triphosphatase (ATP) (NTP1), EC 3.6.1.15, 3.6.1.3, 3.6.1.5, 3.6.1.8, 3.6.3.1, 3.6.3.10, 3.6.3.11, 3.6.3.12, 3.6.3.14, 3.6.3.15, 3.6.3.16, 3.6.3.17, 3.6.3.18, 3.6.3.19, 3.6.3.2, 3.6.3.20, 3.6.3.21, 3.6.3.22, 3.6.3.23, 3.6.3.24, 3.6.3.25, 3.6.3.26, 3.6.3.27, 3.6.3.28, 3.6.3.29, 3.6.3.3, 3.6.3.30, 3.6.3.31, 3.6.3.32, 3.6.3.33, 3.6.3.34, 3.6.3.35, 3.6.3.36, 3.6.3.37, 3.6.3.38, 3.6.3.39, 3.6.3.4, 3.6.3.40, 3.6.3.41, 3.6.3.42, 3.6.3.43, 3.6.3.44, 3.6.3.46, 3.6.3.47, 3.6.3.48, 3.6.3.49, 3.6.3.5, 3.6.3.50, 3.6.3.51, 3.6.3.52, 3.6.3.53, 3.6.3.54, 3.6.3.6, 3.6.3.7, 3.6.3.8, 3.6.3.9, 3.6.4.1, 3.6.4.10, 3.6.4.11, 3.6.4.12, 3.6.4.13, 3.6.4.2, 3.6.4.3, 3.6.4.4, 3.6.4.5, 3.6.4.6, 3.6.4.7, 3.6.4.8, 3.6.4.9
   ATP + H2O → ADP + H+ + Phosphate  (cytosol)
   Genes: k141_51_239 or k141_60_76
2. ATP maintenance requirement (ATPM), EC 3.6.1.15, 3.6.1.3, 3.6.1.5
   ATP + H2O → ADP + H+ + Phosphate  (cytosol)

Aromatic Acid Breakdown
1. OPET decarboxylase (OPETDC)
   5-Carboxy-2-oxohept-3-enedioate + H+ → 2-Hydroxyhepta-2-4-dienedioate + CO2  (cytosol)
   Genes: k141_48_355

Phosphonate and phosphate metabolism
1. PPPM
   3 H+ + Phosphoenolpyruvate ⇌ 3-Phosphonopyruvate  (cytosol)
2. P3PCL
   3-Phosphonopyruvate ⇌ Phosphonoacetaldehyde + CO2 + 2 H+  (cytosol)

aminophosphonate metabolism
1. Phosphonoacetaldehyde hydrolase (PALDH), EC 3.11.1.1
   Phosphonoacetaldehyde + H2O → Acetaldehyde + Phosphate  (cytosol)
   Genes: k141_64_39

Gluconeogenesis
1. Pyruvate dehydrogenase (lipoamide) (PDHa), EC 1.2.4.1
   H+ + Lipoamide + Pyruvate → S-Acetyldihydrolipoamide + CO2  (cytosol)
   Genes: k141_76_32
2. Pyruvate dehydrogenase (dihydrolipoamide) reversible (PDHbr), EC 2.3.1.12, 2.3.1.168
   S-Acetyldihydrolipoamide + Coenzyme A ⇌ Acetyl-CoA + Dihydrolipoamide  (cytosol)
   Genes: k141_76_32

Vitamin B6 metabolism
1. Pyridoxamine-pyruvic transaminase (PDYXPT_c)
   Pyridoxamine + Pyruvate ⇌ L-Alanine + Pyridoxal  (cytosol)
2. Pyridoxine oxidase (PYDXNO), EC 1.1.3.12, 1.4.3.5
   O2 + Pyridoxine → Hydrogen peroxide + Pyridoxal  (cytosol)
   Genes: k141_90_95

Phenylalanine metabolism
1. Phenethylamine oxidase (PEAMNO), EC 1.4.3.21, 1.4.3.22, 1.4.3.4, 1.4.3.6
   H2O + O2 + Phenethylamine → Hydrogen peroxide + Ammonium + Phenylacetaldehyde  (cytosol)

Aromatic Compounds Degradation, Phenylacetyl CoA Catabolom
1. Phenethylamine pqq  oxidoreductase  deaminating (PEAMNO2pp)
   H2O + Phenethylamine + Pyrroloquinoline-quinone → Ammonium + Phenylacetaldehyde + Reduced pyrroloquinoline-quinone  (periplasm)

Inorganic polyphosphates metabolism
1. Polyphosphate utilization  GDP dependent (PPK50_B)
   47 GDP + Polyphosphate 50 → 47 GTP + Inorganic triphosphate  (cytosol)
   Genes: k141_36_338
2. Polyphosphate kinase  PolyP synthesis (PPK50r)
   47 ATP + Inorganic triphosphate ⇌ 47 ADP + Polyphosphate 50  (cytosol)
   Genes: k141_36_338

CoA Biosynthesis
1. 4'-Phosphopantothenate:L-cysteine ligase (PPNCL3), EC 6.3.2.5
   D-4'-Phosphopantothenate + ATP + L-Cysteine → N-((R)-4-Phosphopantothenoyl)-L-cysteine + AMP + H+ + Diphosphate  (cytosol)
   Genes: k141_88_126

Translation
1. Pseudouridylate synthase (PSUDS)
   Alpha-D-Ribose 5-phosphate + Uracil → H2O + Pseudouridine 5 phosphate  (cytosol)
   Genes: k141_102_116

Pyridoxine Metabolism
1. Pyridoxal oxidase (PYDXO), EC 1.4.3.5
   2 Hydrogen peroxide + Pyridoxamine → 2 H2O + Ammonium + 0.5 O2 + Pyridoxal  (cytosol)
   Genes: k141_90_95

Raffinose Metabolism
1. Raffinose hydrolyzing enzyme (RAFH), EC 3.2.1.26
   H2O + Raffinose → D-Fructose + Melibiose  (cytosol)
   Genes: k141_19_138 or k141_82_24

Glycogen and sucrose metabolism
1. Sucrose phosphate synthase (SPS), EC 2.4.1.14
   D-Fructose 6-phosphate + UDPglucose → H+ + Sucrose 6-phosphate + UDP  (cytosol)
   Genes: k141_15_88

FUM transport
1. Succinate:fumarate antiporter (SUCFUMt)
   Fumarate [extracellular space] + Succinate [cytosol] ⇌ Fumarate [cytosol] + Succinate [extracellular space]
   Genes: k141_36_129

Thiamin Biosynthesis
1. THZSN
   L-Cysteine + 1-deoxy-D-xylulose + L-Tyrosine → 4-Hydroxy-benzyl alcohol + 4-Methyl-5-(2-hydroxyethyl)-thiazole + CO2 + H2O + 2 H+ + Ammonium + Pyruvate  (cytosol)
   Genes: k141_30_123

Tryptophan metabolism
1. Tryptophan transaminase (TRPTA), EC 2.6.1.27
   2-Oxoglutarate + L-Tryptophan ⇌ L-Glutamate + Indolepyruvate  (cytosol)
   Genes: k141_102_108 or k141_30_24 or k141_48_306 or k141_58_7 or k141_60_130 or k141_88_10

Aminosugar metabolism
1. UDP-N-acetyl-D-glucosamine 2-epimerase (Hydrolysis) (UAG2EMA), EC 3.2.1.183, 5.1.3.14, 5.1.3.7
   H2O + UDP-N-acetyl-D-glucosamine ⇌ N-Acetyl-D-mannosamine + H+ + UDP  (cytosol)
   Genes: k141_15_65 or k141_18_57 or k141_19_30 or k141_30_181 or k141_32_33 or k141_41_23
2. UDP-N-acetylglucosamine 4-epimerase (UAG4Ei), EC 5.1.3.2, 5.1.3.7
   UDP-N-acetyl-D-glucosamine ⇌ UDP-N-acetyl-D-galactosamine  (cytosol)
   Genes: k141_18_45 or k141_30_151 or k141_41_23